A KEGG organism pathway
Organism: Yersinia enterocolitica subsp. palearctica 105.5R(r) (serotype:O:9) (Prokaryotes > Bacteria > Enterobacteria > Yersinia) (part 1 of 8)
The steps and any description are KEGG's general ones. This genome's genes are matched to them by orthology.

Reaction sequence 1
1) Acetyl-[acyl-carrier protein] + Malonyl-[acyl-carrier protein] <=> Acetoacetyl-[acp]. Acetyl-[acyl-carrier protein] + Malonyl-[acyl-carrier protein] <=> Acetoacetyl-[acp] + CO2 + Acyl-carrier protein (R04355, EC 2.3.1.179, 2.3.1.41). Catalysed by 3-oxoacyl-[acyl-carrier-protein] synthase I: YE105_C2819; 3-oxoacyl-[acyl-carrier-protein] synthase II: YE105_C0715, YE105_C2482, YE105_C2551, YE105_C3166.
2) Acetoacetyl-[acp] <=> (3R)-3-Hydroxybutanoyl-[acyl-carrier protein]. (3R)-3-Hydroxybutanoyl-[acyl-carrier protein] + NADP+ <=> Acetoacetyl-[acp] + NADPH + H+ (R04533, EC 1.1.1.100). Catalysed by 3-oxoacyl-[acyl-carrier protein] reductase: YE105_C0712, YE105_C2113, YE105_C2484.
3) (3R)-3-Hydroxybutanoyl-[acyl-carrier protein] <=> But-2-enoyl-[acyl-carrier protein]. (3R)-3-Hydroxybutanoyl-[acyl-carrier protein] <=> But-2-enoyl-[acyl-carrier protein] + H2O (R04428, EC 4.2.1.59). Catalysed by 3-hydroxyacyl-[acyl-carrier protein] dehydratase / trans-2-decenoyl-[acyl-carrier protein] isomerase: YE105_C2548; 3-hydroxyacyl-[acyl-carrier-protein] dehydratase: YE105_C0981.
4) But-2-enoyl-[acyl-carrier protein] <=> Butyryl-[acp]. Butyryl-[acp] + NAD+ <=> But-2-enoyl-[acyl-carrier protein] + NADH + H+ (R04429, EC 1.3.1.9). Catalysed by enoyl-[acyl-carrier protein] reductase / trans-2-enoyl-CoA reductase (NAD+): YE105_C3907.
5) Butyryl-[acp] + Malonyl-[acyl-carrier protein] <=> 3-Oxohexanoyl-[acp]. Butyryl-[acp] + Malonyl-[acyl-carrier protein] <=> 3-Oxohexanoyl-[acp] + CO2 + Acyl-carrier protein (R04952, EC 2.3.1.179, 2.3.1.41). Catalysed by 3-oxoacyl-[acyl-carrier-protein] synthase I: YE105_C2819; 3-oxoacyl-[acyl-carrier-protein] synthase II: YE105_C0715, YE105_C2482, YE105_C2551, YE105_C3166.
6) 3-Oxohexanoyl-[acp] <=> (3R)-3-Hydroxyhexanoyl-[acyl-carrier protein]. (3R)-3-Hydroxyhexanoyl-[acyl-carrier protein] + NADP+ <=> 3-Oxohexanoyl-[acp] + NADPH + H+ (R04953, EC 1.1.1.100). Catalysed by 3-oxoacyl-[acyl-carrier protein] reductase: YE105_C0712, YE105_C2113, YE105_C2484.
7) (3R)-3-Hydroxyhexanoyl-[acyl-carrier protein] <=> trans-Hex-2-enoyl-[acp]. (3R)-3-Hydroxyhexanoyl-[acyl-carrier protein] <=> trans-Hex-2-enoyl-[acp] + H2O (R04954, EC 4.2.1.59). Catalysed by 3-hydroxyacyl-[acyl-carrier protein] dehydratase / trans-2-decenoyl-[acyl-carrier protein] isomerase: YE105_C2548; 3-hydroxyacyl-[acyl-carrier-protein] dehydratase: YE105_C0981.
8) trans-Hex-2-enoyl-[acp] <=> Hexanoyl-[acp]. Hexanoyl-[acp] + NAD+ <=> trans-Hex-2-enoyl-[acp] + NADH + H+ (R04955, EC 1.3.1.9). Catalysed by enoyl-[acyl-carrier protein] reductase / trans-2-enoyl-CoA reductase (NAD+): YE105_C3907.
9) Hexanoyl-[acp] + Malonyl-[acyl-carrier protein] <=> 3-Oxooctanoyl-[acp]. Hexanoyl-[acp] + Malonyl-[acyl-carrier protein] <=> 3-Oxooctanoyl-[acp] + CO2 + Acyl-carrier protein (R04957, EC 2.3.1.179, 2.3.1.41). Catalysed by 3-oxoacyl-[acyl-carrier-protein] synthase I: YE105_C2819; 3-oxoacyl-[acyl-carrier-protein] synthase II: YE105_C0715, YE105_C2482, YE105_C2551, YE105_C3166.
10) 3-Oxooctanoyl-[acp] <=> (3R)-3-Hydroxyoctanoyl-[acyl-carrier protein]. (3R)-3-Hydroxyoctanoyl-[acyl-carrier protein] + NADP+ <=> 3-Oxooctanoyl-[acp] + NADPH + H+ (R04536, EC 1.1.1.100). Catalysed by 3-oxoacyl-[acyl-carrier protein] reductase: YE105_C0712, YE105_C2113, YE105_C2484.
11) (3R)-3-Hydroxyoctanoyl-[acyl-carrier protein] <=> trans-Oct-2-enoyl-[acp]. (3R)-3-Hydroxyoctanoyl-[acyl-carrier protein] <=> trans-Oct-2-enoyl-[acp] + H2O (R04537, EC 4.2.1.59). Catalysed by 3-hydroxyacyl-[acyl-carrier protein] dehydratase / trans-2-decenoyl-[acyl-carrier protein] isomerase: YE105_C2548; 3-hydroxyacyl-[acyl-carrier-protein] dehydratase: YE105_C0981.
12) trans-Oct-2-enoyl-[acp] <=> Octanoyl-[acp]. Octanoyl-[acp] + NAD+ <=> trans-Oct-2-enoyl-[acp] + NADH + H+ (R04958, EC 1.3.1.9). Catalysed by enoyl-[acyl-carrier protein] reductase / trans-2-enoyl-CoA reductase (NAD+): YE105_C3907.
13) Octanoyl-[acp] + Malonyl-[acyl-carrier protein] <=> 3-Oxodecanoyl-[acp]. Octanoyl-[acp] + Malonyl-[acyl-carrier protein] <=> 3-Oxodecanoyl-[acp] + CO2 + Acyl-carrier protein (R04960, EC 2.3.1.179, 2.3.1.41). Catalysed by 3-oxoacyl-[acyl-carrier-protein] synthase I: YE105_C2819; 3-oxoacyl-[acyl-carrier-protein] synthase II: YE105_C0715, YE105_C2482, YE105_C2551, YE105_C3166.
14) 3-Oxodecanoyl-[acp] <=> (3R)-3-Hydroxydecanoyl-[acyl-carrier protein]. (3R)-3-Hydroxydecanoyl-[acyl-carrier protein] + NADP+ <=> 3-Oxodecanoyl-[acp] + NADPH (R04534, EC 1.1.1.100). Catalysed by 3-oxoacyl-[acyl-carrier protein] reductase: YE105_C0712, YE105_C2113, YE105_C2484.
15) (3R)-3-Hydroxydecanoyl-[acyl-carrier protein] <=> trans-Dec-2-enoyl-[acp]. (3R)-3-Hydroxydecanoyl-[acyl-carrier protein] <=> trans-Dec-2-enoyl-[acp] + H2O (R04535, EC 4.2.1.59). Catalysed by 3-hydroxyacyl-[acyl-carrier protein] dehydratase / trans-2-decenoyl-[acyl-carrier protein] isomerase: YE105_C2548; 3-hydroxyacyl-[acyl-carrier-protein] dehydratase: YE105_C0981.
16) trans-Dec-2-enoyl-[acp] <=> Decanoyl-[acp]. Decanoyl-[acp] + NAD+ <=> trans-Dec-2-enoyl-[acp] + NADH + H+ (R04961, EC 1.3.1.9). Catalysed by enoyl-[acyl-carrier protein] reductase / trans-2-enoyl-CoA reductase (NAD+): YE105_C3907.
17) Decanoyl-[acp] + Malonyl-[acyl-carrier protein] <=> 3-Oxododecanoyl-[acp]. Decanoyl-[acp] + Malonyl-[acyl-carrier protein] <=> 3-Oxododecanoyl-[acp] + CO2 + Acyl-carrier protein (R04963, EC 2.3.1.179, 2.3.1.41). Catalysed by 3-oxoacyl-[acyl-carrier-protein] synthase I: YE105_C2819; 3-oxoacyl-[acyl-carrier-protein] synthase II: YE105_C0715, YE105_C2482, YE105_C2551, YE105_C3166.
18) 3-Oxododecanoyl-[acp] <=> (3R)-3-Hydroxydodecanoyl-[acyl-carrier protein]. (3R)-3-Hydroxydodecanoyl-[acyl-carrier protein] + NADP+ <=> 3-Oxododecanoyl-[acp] + NADPH + H+ (R04964, EC 1.1.1.100). Catalysed by 3-oxoacyl-[acyl-carrier protein] reductase: YE105_C0712, YE105_C2113, YE105_C2484.
19) (3R)-3-Hydroxydodecanoyl-[acyl-carrier protein] <=> trans-Dodec-2-enoyl-[acp]. (3R)-3-Hydroxydodecanoyl-[acyl-carrier protein] <=> trans-Dodec-2-enoyl-[acp] + H2O (R04965, EC 4.2.1.59). Catalysed by 3-hydroxyacyl-[acyl-carrier protein] dehydratase / trans-2-decenoyl-[acyl-carrier protein] isomerase: YE105_C2548; 3-hydroxyacyl-[acyl-carrier-protein] dehydratase: YE105_C0981.
20) trans-Dodec-2-enoyl-[acp] <=> Dodecanoyl-[acyl-carrier protein]. Dodecanoyl-[acyl-carrier protein] + NAD+ <=> trans-Dodec-2-enoyl-[acp] + NADH + H+ (R04724, EC 1.3.1.9). Catalysed by enoyl-[acyl-carrier protein] reductase / trans-2-enoyl-CoA reductase (NAD+): YE105_C3907.
21) Dodecanoyl-[acyl-carrier protein] + Malonyl-[acyl-carrier protein] <=> 3-Oxotetradecanoyl-[acp]. Dodecanoyl-[acyl-carrier protein] + Malonyl-[acyl-carrier protein] <=> 3-Oxotetradecanoyl-[acp] + CO2 + Acyl-carrier protein (R04726, EC 2.3.1.179, 2.3.1.41). Catalysed by 3-oxoacyl-[acyl-carrier-protein] synthase I: YE105_C2819; 3-oxoacyl-[acyl-carrier-protein] synthase II: YE105_C0715, YE105_C2482, YE105_C2551, YE105_C3166.
22) 3-Oxotetradecanoyl-[acp] <=> (3R)-3-Hydroxytetradecanoyl-[acyl-carrier protein]. (3R)-3-Hydroxytetradecanoyl-[acyl-carrier protein] + NADP+ <=> 3-Oxotetradecanoyl-[acp] + NADPH + H+ (R04566, EC 1.1.1.100). Catalysed by 3-oxoacyl-[acyl-carrier protein] reductase: YE105_C0712, YE105_C2113, YE105_C2484.
23) (3R)-3-Hydroxytetradecanoyl-[acyl-carrier protein] <=> trans-Tetradec-2-enoyl-[acp]. (3R)-3-Hydroxytetradecanoyl-[acyl-carrier protein] <=> trans-Tetradec-2-enoyl-[acp] + H2O (R04568, EC 4.2.1.59). Catalysed by 3-hydroxyacyl-[acyl-carrier protein] dehydratase / trans-2-decenoyl-[acyl-carrier protein] isomerase: YE105_C2548; 3-hydroxyacyl-[acyl-carrier-protein] dehydratase: YE105_C0981.
24) trans-Tetradec-2-enoyl-[acp] <=> Tetradecanoyl-[acp]. Tetradecanoyl-[acp] + NAD+ <=> trans-Tetradec-2-enoyl-[acp] + NADH + H+ (R04966, EC 1.3.1.9). Catalysed by enoyl-[acyl-carrier protein] reductase / trans-2-enoyl-CoA reductase (NAD+): YE105_C3907.
25) Tetradecanoyl-[acp] + Malonyl-[acyl-carrier protein] <=> 3-Oxohexadecanoyl-[acp]. Tetradecanoyl-[acp] + Malonyl-[acyl-carrier protein] <=> 3-Oxohexadecanoyl-[acp] + CO2 + Acyl-carrier protein (R04968, EC 2.3.1.179, 2.3.1.41). Catalysed by 3-oxoacyl-[acyl-carrier-protein] synthase I: YE105_C2819; 3-oxoacyl-[acyl-carrier-protein] synthase II: YE105_C0715, YE105_C2482, YE105_C2551, YE105_C3166.
26) 3-Oxohexadecanoyl-[acp] <=> (3R)-3-Hydroxypalmitoyl-[acyl-carrier protein]. (3R)-3-Hydroxypalmitoyl-[acyl-carrier protein] + NADP+ <=> 3-Oxohexadecanoyl-[acp] + NADPH + H+ (R04543, EC 1.1.1.100). Catalysed by 3-oxoacyl-[acyl-carrier protein] reductase: YE105_C0712, YE105_C2113, YE105_C2484.
27) (3R)-3-Hydroxypalmitoyl-[acyl-carrier protein] <=> trans-Hexadec-2-enoyl-[acp]. (3R)-3-Hydroxypalmitoyl-[acyl-carrier protein] <=> trans-Hexadec-2-enoyl-[acp] + H2O (R04544, EC 4.2.1.59). Catalysed by 3-hydroxyacyl-[acyl-carrier protein] dehydratase / trans-2-decenoyl-[acyl-carrier protein] isomerase: YE105_C2548; 3-hydroxyacyl-[acyl-carrier-protein] dehydratase: YE105_C0981.
28) trans-Hexadec-2-enoyl-[acp] <=> Hexadecanoyl-[acp]. Hexadecanoyl-[acp] + NAD+ <=> trans-Hexadec-2-enoyl-[acp] + NADH + H+ (R04969, EC 1.3.1.9). Catalysed by enoyl-[acyl-carrier protein] reductase / trans-2-enoyl-CoA reductase (NAD+): YE105_C3907.

Reaction sequence 2 (genes listed for only part of it)
1) Palmitoyl-CoA <=> trans-Hexadec-2-enoyl-CoA. Palmitoyl-CoA + FAD <=> trans-Hexadec-2-enoyl-CoA + FADH2 (R01279, EC 1.3.99.-). Catalysed by acyl-CoA dehydrogenase: YE105_C1038.
2) trans-Hexadec-2-enoyl-CoA <=> (S)-3-Hydroxyhexadecanoyl-CoA. (S)-3-Hydroxyhexadecanoyl-CoA <=> trans-Hexadec-2-enoyl-CoA + H2O (R04738, EC 4.2.1.17). Catalysed by 3-hydroxyacyl-CoA dehydrogenase / enoyl-CoA hydratase / 3-hydroxybutyryl-CoA epimerase: YE105_C2829; 3-hydroxyacyl-CoA dehydrogenase / enoyl-CoA hydratase / 3-hydroxybutyryl-CoA epimerase / enoyl-CoA isomerase: YE105_C0269.
3) (S)-3-Hydroxyhexadecanoyl-CoA <=> 3-Oxopalmitoyl-CoA. (S)-3-Hydroxyhexadecanoyl-CoA + NAD+ <=> 3-Oxopalmitoyl-CoA + NADH + H+ (R04737, EC 1.1.1.35). Catalysed by 3-hydroxyacyl-CoA dehydrogenase / enoyl-CoA hydratase / 3-hydroxybutyryl-CoA epimerase: YE105_C2829; 3-hydroxyacyl-CoA dehydrogenase / enoyl-CoA hydratase / 3-hydroxybutyryl-CoA epimerase / enoyl-CoA isomerase: YE105_C0269.
4) 3-Oxopalmitoyl-CoA <=> Tetradecanoyl-CoA + Acetyl-CoA. Tetradecanoyl-CoA + Acetyl-CoA <=> CoA + 3-Oxopalmitoyl-CoA (R03991, EC 2.3.1.16). Catalysed by acetyl-CoA acyltransferase: YE105_C0268, YE105_C2830.
5) Tetradecanoyl-CoA <=> trans-Tetradec-2-enoyl-CoA. Tetradecanoyl-CoA + FAD <=> trans-Tetradec-2-enoyl-CoA + FADH2 (R03990, EC 1.3.99.-). Catalysed by acyl-CoA dehydrogenase: YE105_C1038.
6) trans-Tetradec-2-enoyl-CoA <=> (S)-3-Hydroxytetradecanoyl-CoA. (S)-3-Hydroxytetradecanoyl-CoA <=> trans-Tetradec-2-enoyl-CoA + H2O (R04740, EC 4.2.1.17). Catalysed by 3-hydroxyacyl-CoA dehydrogenase / enoyl-CoA hydratase / 3-hydroxybutyryl-CoA epimerase: YE105_C2829; 3-hydroxyacyl-CoA dehydrogenase / enoyl-CoA hydratase / 3-hydroxybutyryl-CoA epimerase / enoyl-CoA isomerase: YE105_C0269.
7) (S)-3-Hydroxytetradecanoyl-CoA <=> 3-Oxotetradecanoyl-CoA. (S)-3-Hydroxytetradecanoyl-CoA + NAD+ <=> 3-Oxotetradecanoyl-CoA + NADH (R04739, EC 1.1.1.35). Catalysed by 3-hydroxyacyl-CoA dehydrogenase / enoyl-CoA hydratase / 3-hydroxybutyryl-CoA epimerase: YE105_C2829; 3-hydroxyacyl-CoA dehydrogenase / enoyl-CoA hydratase / 3-hydroxybutyryl-CoA epimerase / enoyl-CoA isomerase: YE105_C0269.
8) 3-Oxotetradecanoyl-CoA <=> Lauroyl-CoA + Acetyl-CoA. Lauroyl-CoA + Acetyl-CoA <=> CoA + 3-Oxotetradecanoyl-CoA (R03858, EC 2.3.1.16). Catalysed by acetyl-CoA acyltransferase: YE105_C0268, YE105_C2830.
9) Lauroyl-CoA <=> 2-trans-Dodecenoyl-CoA. Lauroyl-CoA + FAD <=> 2-trans-Dodecenoyl-CoA + FADH2 (R03857, EC 1.3.99.-). Catalysed by acyl-CoA dehydrogenase: YE105_C1038.
10) 2-trans-Dodecenoyl-CoA <=> (S)-3-Hydroxydodecanoyl-CoA. (S)-3-Hydroxydodecanoyl-CoA <=> 2-trans-Dodecenoyl-CoA + H2O (R04170, EC 4.2.1.17). Catalysed by 3-hydroxyacyl-CoA dehydrogenase / enoyl-CoA hydratase / 3-hydroxybutyryl-CoA epimerase: YE105_C2829; 3-hydroxyacyl-CoA dehydrogenase / enoyl-CoA hydratase / 3-hydroxybutyryl-CoA epimerase / enoyl-CoA isomerase: YE105_C0269.
11) (S)-3-Hydroxydodecanoyl-CoA <=> 3-Oxododecanoyl-CoA. (S)-3-Hydroxydodecanoyl-CoA + NAD+ <=> 3-Oxododecanoyl-CoA + NADH + H+ (R04741, EC 1.1.1.35). Catalysed by 3-hydroxyacyl-CoA dehydrogenase / enoyl-CoA hydratase / 3-hydroxybutyryl-CoA epimerase: YE105_C2829; 3-hydroxyacyl-CoA dehydrogenase / enoyl-CoA hydratase / 3-hydroxybutyryl-CoA epimerase / enoyl-CoA isomerase: YE105_C0269.
12) 3-Oxododecanoyl-CoA <=> Decanoyl-CoA + Acetyl-CoA. Decanoyl-CoA + Acetyl-CoA <=> CoA + 3-Oxododecanoyl-CoA (R04742, EC 2.3.1.16). Catalysed by acetyl-CoA acyltransferase: YE105_C0268, YE105_C2830.
13) Decanoyl-CoA <=> trans-Dec-2-enoyl-CoA. Decanoyl-CoA + FAD <=> trans-Dec-2-enoyl-CoA + FADH2 (R04754, EC 1.3.99.-). Catalysed by acyl-CoA dehydrogenase: YE105_C1038.
14) trans-Dec-2-enoyl-CoA <=> (S)-Hydroxydecanoyl-CoA. (S)-Hydroxydecanoyl-CoA <=> trans-Dec-2-enoyl-CoA + H2O (R04744, EC 4.2.1.17). Catalysed by 3-hydroxyacyl-CoA dehydrogenase / enoyl-CoA hydratase / 3-hydroxybutyryl-CoA epimerase: YE105_C2829; 3-hydroxyacyl-CoA dehydrogenase / enoyl-CoA hydratase / 3-hydroxybutyryl-CoA epimerase / enoyl-CoA isomerase: YE105_C0269.
15) (S)-Hydroxydecanoyl-CoA <=> 3-Oxodecanoyl-CoA. Reaction R04743. No gene is listed for this step.
16) 3-Oxodecanoyl-CoA <=> Octanoyl-CoA + Acetyl-CoA. Octanoyl-CoA + Acetyl-CoA <=> CoA + 3-Oxodecanoyl-CoA (R03778, EC 2.3.1.16). Catalysed by acetyl-CoA acyltransferase: YE105_C0268, YE105_C2830.
17) Octanoyl-CoA <=> trans-Oct-2-enoyl-CoA. Octanoyl-CoA + FAD <=> trans-Oct-2-enoyl-CoA + FADH2 (R03777, EC 1.3.99.-). Catalysed by acyl-CoA dehydrogenase: YE105_C1038.
18) trans-Oct-2-enoyl-CoA <=> (S)-3-Hydroxyoctanoyl-CoA. (S)-3-Hydroxyoctanoyl-CoA <=> trans-Oct-2-enoyl-CoA + H2O (R04746, EC 4.2.1.17). Catalysed by 3-hydroxyacyl-CoA dehydrogenase / enoyl-CoA hydratase / 3-hydroxybutyryl-CoA epimerase: YE105_C2829; 3-hydroxyacyl-CoA dehydrogenase / enoyl-CoA hydratase / 3-hydroxybutyryl-CoA epimerase / enoyl-CoA isomerase: YE105_C0269.
19) (S)-3-Hydroxyoctanoyl-CoA <=> 3-Oxooctanoyl-CoA. (S)-3-Hydroxyoctanoyl-CoA + NAD+ <=> 3-Oxooctanoyl-CoA + NADH + H+ (R04745, EC 1.1.1.35). Catalysed by 3-hydroxyacyl-CoA dehydrogenase / enoyl-CoA hydratase / 3-hydroxybutyryl-CoA epimerase: YE105_C2829; 3-hydroxyacyl-CoA dehydrogenase / enoyl-CoA hydratase / 3-hydroxybutyryl-CoA epimerase / enoyl-CoA isomerase: YE105_C0269.
20) 3-Oxooctanoyl-CoA <=> Hexanoyl-CoA + Acetyl-CoA. Hexanoyl-CoA + Acetyl-CoA <=> CoA + 3-Oxooctanoyl-CoA (R04747, EC 2.3.1.16). Catalysed by acetyl-CoA acyltransferase: YE105_C0268, YE105_C2830.
21) Hexanoyl-CoA <=> trans-Hex-2-enoyl-CoA. Hexanoyl-CoA + FAD <=> trans-Hex-2-enoyl-CoA + FADH2 (R04751, EC 1.3.99.-). Catalysed by acyl-CoA dehydrogenase: YE105_C1038.
22) trans-Hex-2-enoyl-CoA <=> (S)-Hydroxyhexanoyl-CoA. (S)-Hydroxyhexanoyl-CoA <=> trans-Hex-2-enoyl-CoA + H2O (R04749, EC 4.2.1.17). Catalysed by 3-hydroxyacyl-CoA dehydrogenase / enoyl-CoA hydratase / 3-hydroxybutyryl-CoA epimerase: YE105_C2829; 3-hydroxyacyl-CoA dehydrogenase / enoyl-CoA hydratase / 3-hydroxybutyryl-CoA epimerase / enoyl-CoA isomerase: YE105_C0269.
23) (S)-Hydroxyhexanoyl-CoA <=> 3-Oxohexanoyl-CoA. (S)-Hydroxyhexanoyl-CoA + NAD+ <=> 3-Oxohexanoyl-CoA + NADH + H+ (R04748, EC 1.1.1.35). Catalysed by 3-hydroxyacyl-CoA dehydrogenase / enoyl-CoA hydratase / 3-hydroxybutyryl-CoA epimerase: YE105_C2829; 3-hydroxyacyl-CoA dehydrogenase / enoyl-CoA hydratase / 3-hydroxybutyryl-CoA epimerase / enoyl-CoA isomerase: YE105_C0269.
24) 3-Oxohexanoyl-CoA <=> Butanoyl-CoA + Acetyl-CoA. Acetyl-CoA + Butanoyl-CoA <=> CoA + 3-Oxohexanoyl-CoA (R01177, EC 2.3.1.16). Catalysed by acetyl-CoA acyltransferase: YE105_C0268, YE105_C2830.
25) Butanoyl-CoA <=> Crotonoyl-CoA. Butanoyl-CoA + FAD <=> FADH2 + Crotonoyl-CoA (R01175, EC 1.3.99.-). Catalysed by acyl-CoA dehydrogenase: YE105_C1038.
26) Crotonoyl-CoA <=> (S)-3-Hydroxybutanoyl-CoA. (S)-3-Hydroxybutanoyl-CoA <=> Crotonoyl-CoA + H2O (R03026, EC 4.2.1.17). Catalysed by 3-hydroxyacyl-CoA dehydrogenase / enoyl-CoA hydratase / 3-hydroxybutyryl-CoA epimerase: YE105_C2829; 3-hydroxyacyl-CoA dehydrogenase / enoyl-CoA hydratase / 3-hydroxybutyryl-CoA epimerase / enoyl-CoA isomerase: YE105_C0269.
27) (S)-3-Hydroxybutanoyl-CoA <=> Acetoacetyl-CoA. (S)-3-Hydroxybutanoyl-CoA + NAD+ <=> Acetoacetyl-CoA + NADH + H+ (R01975, EC 1.1.1.35). Catalysed by 3-hydroxyacyl-CoA dehydrogenase / enoyl-CoA hydratase / 3-hydroxybutyryl-CoA epimerase: YE105_C2829; 3-hydroxyacyl-CoA dehydrogenase / enoyl-CoA hydratase / 3-hydroxybutyryl-CoA epimerase / enoyl-CoA isomerase: YE105_C0269.
28) Acetoacetyl-CoA <=> Acetyl-CoA. 2 Acetyl-CoA <=> CoA + Acetoacetyl-CoA (R00238, EC 2.3.1.16). Catalysed by acetyl-CoA acyltransferase: YE105_C0268, YE105_C2830.

Reaction sequence 3 (genes listed for only part of it)
1) GTP <=> Formamidopyrimidine nucleoside triphosphate. GTP + H2O <=> Formamidopyrimidine nucleoside triphosphate (R00428, EC 3.5.4.16). Catalysed by GTP cyclohydrolase IA: YE105_C1462.
2) Formamidopyrimidine nucleoside triphosphate <=> 2,5-Diaminopyrimidine nucleoside triphosphate. Formamidopyrimidine nucleoside triphosphate + H2O <=> 2,5-Diaminopyrimidine nucleoside triphosphate + Formate (R05046, EC 3.5.4.16). Catalysed by GTP cyclohydrolase IA: YE105_C1462.
3) 2,5-Diaminopyrimidine nucleoside triphosphate <=> 2,5-Diamino-6-(5'-triphosphoryl-3',4'-trihydroxy-2'-oxopentyl)-amino-4-oxopyrimidine (R05048, EC 3.5.4.16). Catalysed by GTP cyclohydrolase IA: YE105_C1462.
4) 2,5-Diamino-6-(5'-triphosphoryl-3',4'-trihydroxy-2'-oxopentyl)-amino-4-oxopyrimidine <=> 7,8-Dihydroneopterin 3'-triphosphate. 7,8-Dihydroneopterin 3'-triphosphate + H2O <=> 2,5-Diamino-6-(5'-triphosphoryl-3',4'-trihydroxy-2'-oxopentyl)-amino-4-oxopyrimidine (R04639, EC 3.5.4.16). Catalysed by GTP cyclohydrolase IA: YE105_C1462.
5) 7,8-Dihydroneopterin 3'-triphosphate <=> Dihydroneopterin phosphate. 7,8-Dihydroneopterin 3'-triphosphate + H2O <=> Dihydroneopterin phosphate + Diphosphate (R04638, EC 3.6.1.67). Catalysed by dihydroneopterin triphosphate diphosphatase: YE105_C1893.
6) Dihydroneopterin phosphate <=> 7,8-Dihydroneopterin. Reaction R04621. No gene is listed for this step.
* Alternative to steps 5-6: 7,8-Dihydroneopterin 3'-triphosphate <=> 7,8-Dihydroneopterin. 7,8-Dihydroneopterin 3'-triphosphate + 3 H2O <=> 7,8-Dihydroneopterin + 3 Orthophosphate (R04620, EC 3.1.3.1). Catalysed by alkaline phosphatase: YE105_C2114.
7) 7,8-Dihydroneopterin <=> 6-(Hydroxymethyl)-7,8-dihydropterin. 7,8-Dihydroneopterin <=> Glycolaldehyde + 6-(Hydroxymethyl)-7,8-dihydropterin (R03504, EC 4.1.2.25). Catalysed by 7,8-dihydroneopterin aldolase/epimerase/oxygenase: YE105_C3376.
8) 6-(Hydroxymethyl)-7,8-dihydropterin <=> 6-Hydroxymethyl-7,8-dihydropterin diphosphate. ATP + 6-(Hydroxymethyl)-7,8-dihydropterin <=> AMP + 6-Hydroxymethyl-7,8-dihydropterin diphosphate (R03503, EC 2.7.6.3). Catalysed by 2-amino-4-hydroxy-6-hydroxymethyldihydropteridine diphosphokinase: YE105_C0836.
9) From the product of step 7: 6-(Hydroxymethyl)-7,8-dihydropterin <=> Dihydropteroate. 6-(Hydroxymethyl)-7,8-dihydropterin + 4-Aminobenzoate <=> Dihydropteroate + H2O (R03066, EC 2.5.1.15). Catalysed by dihydropteroate synthase: YE105_C0450.
10) From the product of step 8: 6-Hydroxymethyl-7,8-dihydropterin diphosphate <=> Dihydropteroate. 6-Hydroxymethyl-7,8-dihydropterin diphosphate + 4-Aminobenzoate <=> Diphosphate + Dihydropteroate (R03067, EC 2.5.1.15). Catalysed by dihydropteroate synthase: YE105_C0450.
11) Dihydropteroate <=> Dihydrofolate. ATP + Dihydropteroate + L-Glutamate <=> ADP + Orthophosphate + Dihydrofolate (R02237, EC 6.3.2.12, 6.3.2.17). Catalysed by dihydrofolate synthase / folylpolyglutamate synthase: YE105_C2794.
12) Dihydrofolate <=> Tetrahydrofolate. Tetrahydrofolate + NAD+ <=> Dihydrofolate + NADH + H+ (R00936, EC 1.5.1.3). Catalysed by dihydrofolate reductase: YE105_C0631. Alternatively: Tetrahydrofolate + NADP+ <=> Dihydrofolate + NADPH + H+ (R00939, EC 1.5.1.3). Catalysed by dihydrofolate reductase: YE105_C0631.

Reaction sequence 4
1) 5-Phospho-alpha-D-ribose 1-diphosphate + L-Glutamine <=> 5-Phosphoribosylamine. 5-Phosphoribosylamine + Diphosphate + L-Glutamate <=> L-Glutamine + 5-Phospho-alpha-D-ribose 1-diphosphate + H2O (R01072, EC 2.4.2.14). Catalysed by amidophosphoribosyltransferase: YE105_C2791.
2) 5-Phosphoribosylamine <=> 5'-Phosphoribosylglycinamide. ATP + 5-Phosphoribosylamine + Glycine <=> ADP + Orthophosphate + 5'-Phosphoribosylglycinamide (R04144, EC 6.3.4.13). Catalysed by phosphoribosylamine---glycine ligase: YE105_C0303.
3) 5'-Phosphoribosylglycinamide <=> 5'-Phosphoribosyl-N-formylglycinamide. 10-Formyltetrahydrofolate + 5'-Phosphoribosylglycinamide <=> Tetrahydrofolate + 5'-Phosphoribosyl-N-formylglycinamide (R04325, EC 2.1.2.2). Catalysed by phosphoribosylglycinamide formyltransferase 1: YE105_C2967. Alternatively: Formate + ATP + 5'-Phosphoribosylglycinamide <=> ADP + Orthophosphate + 5'-Phosphoribosyl-N-formylglycinamide (R06974, EC 6.3.1.21). Catalysed by phosphoribosylglycinamide formyltransferase 2: YE105_C2386.
4) 5'-Phosphoribosyl-N-formylglycinamide <=> 2-(Formamido)-N1-(5'-phosphoribosyl)acetamidine. ATP + 5'-Phosphoribosyl-N-formylglycinamide + L-Glutamine + H2O <=> ADP + Orthophosphate + 2-(Formamido)-N1-(5'-phosphoribosyl)acetamidine + L-Glutamate (R04463, EC 6.3.5.3). Catalysed by phosphoribosylformylglycinamidine synthase: YE105_C3058.
5) 2-(Formamido)-N1-(5'-phosphoribosyl)acetamidine <=> Aminoimidazole ribotide. ATP + 2-(Formamido)-N1-(5'-phosphoribosyl)acetamidine <=> ADP + Orthophosphate + Aminoimidazole ribotide (R04208, EC 6.3.3.1). Catalysed by phosphoribosylformylglycinamidine cyclo-ligase: YE105_C2966.
6) Aminoimidazole ribotide <=> 5-Carboxyamino-1-(5-phospho-D-ribosyl)imidazole. ATP + Aminoimidazole ribotide + HCO3- <=> ADP + Orthophosphate + 5-Carboxyamino-1-(5-phospho-D-ribosyl)imidazole (R07404, EC 6.3.4.18). Catalysed by 5-(carboxyamino)imidazole ribonucleotide synthase: YE105_C1199.
7) 5-Carboxyamino-1-(5-phospho-D-ribosyl)imidazole <=> 1-(5-Phospho-D-ribosyl)-5-amino-4-imidazolecarboxylate (R07405, EC 5.4.99.18). Catalysed by 5-(carboxyamino)imidazole ribonucleotide mutase: YE105_C1200.
8) 1-(5-Phospho-D-ribosyl)-5-amino-4-imidazolecarboxylate <=> 1-(5'-Phosphoribosyl)-5-amino-4-(N-succinocarboxamide)-imidazole. ATP + 1-(5-Phospho-D-ribosyl)-5-amino-4-imidazolecarboxylate + L-Aspartate <=> ADP + Orthophosphate + 1-(5'-Phosphoribosyl)-5-amino-4-(N-succinocarboxamide)-imidazole (R04591, EC 6.3.2.6). Catalysed by phosphoribosylaminoimidazole-succinocarboxamide synthase: YE105_C2955.
9) 1-(5'-Phosphoribosyl)-5-amino-4-(N-succinocarboxamide)-imidazole <=> 1-(5'-Phosphoribosyl)-5-amino-4-imidazolecarboxamide. 1-(5'-Phosphoribosyl)-5-amino-4-(N-succinocarboxamide)-imidazole <=> Fumarate + 1-(5'-Phosphoribosyl)-5-amino-4-imidazolecarboxamide (R04559, EC 4.3.2.2). Catalysed by adenylosuccinate lyase: YE105_C2450.
10) 1-(5'-Phosphoribosyl)-5-amino-4-imidazolecarboxamide <=> 1-(5'-Phosphoribosyl)-5-formamido-4-imidazolecarboxamide. 10-Formyltetrahydrofolate + 1-(5'-Phosphoribosyl)-5-amino-4-imidazolecarboxamide <=> Tetrahydrofolate + 1-(5'-Phosphoribosyl)-5-formamido-4-imidazolecarboxamide (R04560, EC 2.1.2.3). Catalysed by phosphoribosylaminoimidazolecarboxamide formyltransferase / IMP cyclohydrolase: YE105_C0304.
11) 1-(5'-Phosphoribosyl)-5-formamido-4-imidazolecarboxamide <=> IMP. IMP + H2O <=> 1-(5'-Phosphoribosyl)-5-formamido-4-imidazolecarboxamide (R01127, EC 3.5.4.10). Catalysed by phosphoribosylaminoimidazolecarboxamide formyltransferase / IMP cyclohydrolase: YE105_C0304.

Reaction sequence 5
1) beta-D-Glucose 6-phosphate <=> D-Glucono-1,5-lactone 6-phosphate. beta-D-Glucose 6-phosphate + NADP+ <=> D-Glucono-1,5-lactone 6-phosphate + NADPH + H+ (R02736, EC 1.1.1.363, 1.1.1.49). Catalysed by glucose-6-phosphate 1-dehydrogenase: YE105_C1908. Alternatively: beta-D-Glucose 6-phosphate + NAD+ <=> D-Glucono-1,5-lactone 6-phosphate + NADH + H+ (R10907, EC 1.1.1.363). Catalysed by glucose-6-phosphate 1-dehydrogenase: YE105_C1908.
2) D-Glucono-1,5-lactone 6-phosphate <=> 6-Phospho-D-gluconate. D-Glucono-1,5-lactone 6-phosphate + H2O <=> 6-Phospho-D-gluconate (R02035, EC 3.1.1.31). Catalysed by 6-phosphogluconolactonase: YE105_C1370, YE105_C3487.
3) 6-Phospho-D-gluconate <=> D-Ribulose 5-phosphate. 6-Phospho-D-gluconate + NADP+ <=> D-Ribulose 5-phosphate + CO2 + NADPH + H+ (R01528, EC 1.1.1.44). Catalysed by 6-phosphogluconate dehydrogenase: YE105_C1512. Alternatively: 6-Phospho-D-gluconate + NAD+ <=> D-Ribulose 5-phosphate + CO2 + NADH + H+ (R10221, EC 1.1.1.343). Catalysed by 6-phosphogluconate dehydrogenase: YE105_C1512.
4) D-Ribulose 5-phosphate <=> D-Xylulose 5-phosphate (R01529, EC 5.1.3.1). Catalysed by ribulose-phosphate 3-epimerase: YE105_C3686.
5) From the product of step 3: D-Ribulose 5-phosphate <=> D-Ribose 5-phosphate. D-Ribose 5-phosphate <=> D-Ribulose 5-phosphate (R01056, EC 5.3.1.6). Catalysed by ribose 5-phosphate isomerase A: YE105_C0764.
6) D-Ribose 5-phosphate + D-Xylulose 5-phosphate <=> Sedoheptulose 7-phosphate + D-Glyceraldehyde 3-phosphate. Sedoheptulose 7-phosphate + D-Glyceraldehyde 3-phosphate <=> D-Ribose 5-phosphate + D-Xylulose 5-phosphate (R01641, EC 2.2.1.1). Catalysed by transketolase: YE105_C3174.
7) Sedoheptulose 7-phosphate + D-Glyceraldehyde 3-phosphate <=> D-Erythrose 4-phosphate + D-Fructose 6-phosphate (R08575, EC 2.2.1.2). Catalysed by transaldolase: YE105_C0611.
8) D-Erythrose 4-phosphate + D-Xylulose 5-phosphate <=> D-Fructose 6-phosphate + D-Glyceraldehyde 3-phosphate. D-Fructose 6-phosphate + D-Glyceraldehyde 3-phosphate <=> D-Erythrose 4-phosphate + D-Xylulose 5-phosphate (R01067, EC 2.2.1.1). Catalysed by transketolase: YE105_C3174.
9) D-Fructose 6-phosphate <=> alpha-D-Glucose 6-phosphate. alpha-D-Glucose 6-phosphate <=> D-Fructose 6-phosphate (R13199, EC 5.3.1.9). Catalysed by glucose-6-phosphate isomerase: YE105_C3588.
10) alpha-D-Glucose 6-phosphate <=> beta-D-Glucose 6-phosphate (R02739, EC 5.1.3.15, 5.3.1.9). Catalysed by glucose-6-phosphate 1-epimerase: YE105_C2305; glucose-6-phosphate isomerase: YE105_C3588.

Reaction sequence 6
1) Acetyl-CoA + Oxaloacetate <=> Citrate. Citrate + CoA <=> Acetyl-CoA + H2O + Oxaloacetate (R00351, EC 2.3.3.1). Catalysed by citrate synthase: YE105_C1291.
2) Citrate <=> Isocitrate. Citrate <=> cis-Aconitate + H2O (R01325, EC 4.2.1.3). Catalysed by aconitate hydratase: YE105_C2243; aconitate hydratase 2 / 2-methylisocitrate dehydratase: YE105_C0819. Then: Isocitrate <=> cis-Aconitate + H2O (R01900, EC 4.2.1.3). Catalysed by aconitate hydratase: YE105_C2243; aconitate hydratase 2 / 2-methylisocitrate dehydratase: YE105_C0819. Alternatively: Citrate <=> Isocitrate (R01324, EC 4.2.1.3). Catalysed by aconitate hydratase: YE105_C2243; aconitate hydratase 2 / 2-methylisocitrate dehydratase: YE105_C0819.
3) Isocitrate <=> 2-Oxoglutarate. Isocitrate + NADP+ <=> Oxalosuccinate + NADPH + H+ (R01899, EC 1.1.1.42). Catalysed by isocitrate dehydrogenase: YE105_C2445. Then: Oxalosuccinate <=> 2-Oxoglutarate + CO2 (R00268, EC 1.1.1.42). Catalysed by isocitrate dehydrogenase: YE105_C2445. Alternatively: Isocitrate + NADP+ <=> 2-Oxoglutarate + CO2 + NADPH + H+ (R00267, EC 1.1.1.42). Catalysed by isocitrate dehydrogenase: YE105_C2445.
4) 2-Oxoglutarate + Enzyme N6-(lipoyl)lysine => [Dihydrolipoyllysine-residue succinyltransferase] S-succinyldihydrolipoyllysine. 2-Oxoglutarate + Thiamin diphosphate <=> 3-Carboxy-1-hydroxypropyl-ThPP + CO2 (R00621, EC 1.2.4.2). Catalysed by 2-oxoglutarate dehydrogenase E1 component: YE105_C1296. Then: 3-Carboxy-1-hydroxypropyl-ThPP + Enzyme N6-(lipoyl)lysine <=> [Dihydrolipoyllysine-residue succinyltransferase] S-succinyldihydrolipoyllysine + Thiamin diphosphate (R03316, EC 1.2.4.2). Catalysed by 2-oxoglutarate dehydrogenase E1 component: YE105_C1296. Alternatively: 2-Oxoglutarate + Enzyme N6-(lipoyl)lysine <=> [Dihydrolipoyllysine-residue succinyltransferase] S-succinyldihydrolipoyllysine + CO2 (R01700, EC 1.2.4.2). Catalysed by 2-oxoglutarate dehydrogenase E1 component: YE105_C1296.
5) [Dihydrolipoyllysine-residue succinyltransferase] S-succinyldihydrolipoyllysine => Succinyl-CoA + Enzyme N6-(dihydrolipoyl)lysine. Succinyl-CoA + Enzyme N6-(dihydrolipoyl)lysine <=> CoA + [Dihydrolipoyllysine-residue succinyltransferase] S-succinyldihydrolipoyllysine (R02570, EC 2.3.1.61). Catalysed by 2-oxoglutarate dehydrogenase E2 component (dihydrolipoamide succinyltransferase): YE105_C1297.
6) Enzyme N6-(dihydrolipoyl)lysine <=> Enzyme N6-(lipoyl)lysine. Enzyme N6-(dihydrolipoyl)lysine + NAD+ <=> Enzyme N6-(lipoyl)lysine + NADH + H+ (R07618, EC 1.8.1.4). Catalysed by dihydrolipoyl dehydrogenase: YE105_C0130, YE105_C0815.
7) Succinyl-CoA <=> Succinate. ATP + Succinate + CoA <=> ADP + Orthophosphate + Succinyl-CoA (R00405, EC 6.2.1.5). Catalysed by succinyl-CoA synthetase alpha subunit: YE105_C1299; succinyl-CoA synthetase beta subunit: YE105_C1298.
8) Succinate <=> Fumarate. Quinone + Succinate <=> Hydroquinone + Fumarate (R02164, EC 1.3.5.1). Catalysed by succinate dehydrogenase flavoprotein subunit: YE105_C1294; succinate dehydrogenase iron-sulfur subunit: YE105_C1295; succinate dehydrogenase cytochrome b subunit: YE105_C1292; succinate dehydrogenase membrane anchor subunit: YE105_C1293; succinate dehydrogenase flavoprotein subunit: YE105_C0386; succinate dehydrogenase iron-sulfur subunit: YE105_C0385; succinate dehydrogenase subunit C: YE105_C0384; succinate dehydrogenase subunit D: YE105_C0383.
9) Fumarate <=> (S)-Malate. (S)-Malate <=> Fumarate + H2O (R01082, EC 4.2.1.2). Catalysed by fumarate hydratase, class I: YE105_C0689, YE105_C3756; fumarate hydratase, class II: YE105_C2192.
10) (S)-Malate <=> Oxaloacetate. (S)-Malate + NAD+ <=> Oxaloacetate + NADH + H+ (R00342, EC 1.1.1.37). Catalysed by malate dehydrogenase: YE105_C0435.

Reaction sequence 7
1) Pyruvate <=> (S)-2-Acetolactate. (S)-2-Acetolactate + CO2 <=> 2 Pyruvate (R00226, EC 2.2.1.6). Catalysed by acetolactate synthase I/II/III large subunit: YE105_C0146, YE105_C0777, YE105_C2120, YE105_C3736; acetolactate synthase I/III small subunit: YE105_C0778, YE105_C2119; acetolactate synthase II small subunit: YE105_C0147.
2) (S)-2-Acetolactate <=> 3-Hydroxy-3-methyl-2-oxobutanoic acid (R05071, EC 1.1.1.86). Catalysed by ketol-acid reductoisomerase: YE105_C0154.
3) 3-Hydroxy-3-methyl-2-oxobutanoic acid => (R)-2,3-Dihydroxy-3-methylbutanoate. (R)-2,3-Dihydroxy-3-methylbutanoate + NADP+ <=> 3-Hydroxy-3-methyl-2-oxobutanoic acid + NADPH + H+ (R04440, EC 1.1.1.86). Catalysed by ketol-acid reductoisomerase: YE105_C0154.
* Alternative to steps 2-3: (S)-2-Acetolactate => (R)-2,3-Dihydroxy-3-methylbutanoate. (R)-2,3-Dihydroxy-3-methylbutanoate + NADP+ <=> (S)-2-Acetolactate + NADPH + H+ (R04439, EC 1.1.1.86). Catalysed by ketol-acid reductoisomerase: YE105_C0154.
4) (R)-2,3-Dihydroxy-3-methylbutanoate <=> 3-Methyl-2-oxobutanoic acid. (R)-2,3-Dihydroxy-3-methylbutanoate <=> 3-Methyl-2-oxobutanoic acid + H2O (R04441, EC 4.2.1.9). Catalysed by dihydroxy-acid dehydratase: YE105_C0149.

This pathway is Metabolic pathways - Yersinia enterocolitica subsp. palearctica 105.5R(r) (serotype:O:9).
KEGG pathway yep01100
Class: Pathway map
